One subsystem of AGORA2 Salmonella enterica subsp enterica serovar Agona str 30 H 04, a genome-scale metabolic model of Salmonella enterica subsp enterica serovar Agona str 30 H 04, version 2.01: 8 reactions and 20 genes.

- Acetyl-CoA + L-glutamate => N-acetyl-L-glutamate(2-) + CoA + H+ in the cytosol. N-acetylglutamate synthase (EC 2.3.1.1), encoded by 1265661.3.235_1.peg.
- N(2)-acetyl-L-ornithine + H2O <=> Acetate + Ornithine in the cytosol. Acetylornithine deacetylase, reversible (EC 3.5.1.14, 3.5.1.16), encoded by 1265661.3.3550_10.peg or 1265661.3.3602.peg or 1265661.3.457.peg.
- L-arginine + Glycine <=> guanidinoacetic acid + Ornithine in the cytosol. Glycine Amidinotransferase, Cytosolic (EC 2.1.4.1), encoded by WP_000130175.1 or SA30_RS19535 or SA30_RS12045 or SA30_RS10955.
- Carbamoyl phosphate + Ornithine <=> L-citrulline + H+ + phosphate in the cytosol. ornithine carbamoyltransferase (EC 2.1.3.3), encoded by 1265661.3.4566_21.peg or 1265661.3.4572_21.peg.
- H+ + Ornithine => CO2 + Putrescine in the cytosol. Ornithine Decarboxylase (EC 4.1.1.17), encoded by (SA30_RS04635 or WP_000839737.1 or WP_001292402.1 or SA30_RS00470) or (SA30_RS04050 or WP_000132306.1 or WP_000056587.1 or SA30_RS00970).
- S-Adenosylmethioninamine + Putrescine => 5-Methylthioadenosine + H+ + Spermidine in the cytosol. Spermidine Synthase (EC 2.5.1.16), encoded by SA30_RS21035.
- 2-acetamido-5-oxopentanoate + NADP+ + phosphate <=> N-acetyl-L-gamma-glutamyl phosphate(3-) + H+ + NADPH in the cytosol. N-acetyl-g-glutamyl-phosphate reductase (EC 1.2.1.38), encoded by 1265661.3.4015.peg.
- L-Glutamate 5-semialdehyde => 1-Pyrroline-5-carboxylate + H2O + H+ in the cytosol. L-Glutamate 5-Semialdehyde Dehydratase (Spontaneous), no gene assigned.

Genes: 1265661.3.235_1.peg, 1265661.3.3550_10.peg, 1265661.3.3602.peg, 1265661.3.457.peg, 1265661.3.4015.peg, WP_000130175.1, SA30_RS19535, SA30_RS12045, SA30_RS10955, 1265661.3.4566_21.peg, 1265661.3.4572_21.peg, SA30_RS04635, WP_000839737.1, WP_001292402.1, SA30_RS00470, SA30_RS04050, WP_000132306.1, WP_000056587.1, SA30_RS00970, SA30_RS21035

Subsystem: Urea cycle